One subsystem of 1338035.3 (emmamglass/Bacterial_Pathogens_GENRE_Database), a genome-scale metabolic model of Campylobacter jejuni 32488: 39 reactions.
The model file names no subsystems; reactions are grouped by the subsystem or pathway that their identifiers have in BiGG, VMH, KEGG or MetaCyc, so a group may be only a fragment of its pathway.

1. Cotransport of L-histidine and H+
   2 H+ [extracellular] + 2 L-Histidine [extracellular] <-> 2 H+ [cytosol] + 2 L-Histidine [cytosol]

2. manganese transport in via proton symport, EC 2.A.55.-.-
   Mn2+ [extracellular] + H+ [extracellular] <-> Mn2+ [cytosol] + H+ [cytosol]

3. Transport of dethiobiotin, mitochondrial
   Dethiobiotin [extracellular] <-> Dethiobiotin [cytosol]

4. Nitrite Reductase, EC 1.7.2.2
   Nitrite [extracellular] + 3 mql7 [extracellular] + H+ [extracellular] <-> 3 Menaquinone 7 [cytosol] + 2 H2O [cytosol] + NH3 [cytosol]

5. Co(III) Reductase: S. oneidensis
   2 Co3+ [extracellular] + mql7 [extracellular] <-> 2 H+ [cytosol] + 2 Co2+ [cytosol] + Menaquinone 7 [cytosol]

6. cobalt (Co+2) transport via diffusion (extracellular to periplasm)
   Co2+ [extracellular] <-> Co2+ [cytosol]

7. Nitrite Transport In Via Proton Symport, Reversible
   Nitrite [extracellular] + H+ [extracellular] <-> H+ [cytosol] + Nitrite [cytosol]

8. Light_rxn_2
   3 Phosphate [extracellular] + 3 ADP [cytosol] + 14 H+ [extracellular] <-> 3 H2O [cytosol] + 3 ATP [cytosol] + 11 H+ [cytosol]

9. calcium / sodium antiporter (1:1)
   Ca2+ [extracellular] + Na+ [extracellular] <-> Ca2+ [cytosol] + Na+ [cytosol]

10. rxn11081
   Cytidine [cytosol] -> Cystine [extracellular] + H+ [extracellular]

11. L-cystine:proton symport
   H+ [extracellular] + Cystine [extracellular] <-> H+ [cytosol] + Cystine [cytosol]

12. electrogenic potassium:proton antiport
   K+ [extracellular] + 2 H+ [extracellular] <-> 2 H+ [cytosol] + K+ [cytosol]

13. Mitochondrial thiamine pyrophosphate carrier 1
   TPP [extracellular] <-> TPP [cytosol]

14. magnesium (Mg+2) transport in/out via proton antiport (periplasm)
   2 H+ [extracellular] + Mg [extracellular] <-> 2 H+ [cytosol] + Mg [cytosol]

15. ADP:ATP exchange
   Phosphate [extracellular] <-> ATP [cytosol] + ADP [cytosol] + Phosphate [cytosol]

16. phosphatidylethanolamine Golgi transport, yeast-specific
   Phosphatidylethanolamine [extracellular] <-> Phosphatidylethanolamine [cytosol]

17. Nadh Transport, Glyoxysome
   H+ [extracellular] <-> NADH [cytosol] + H+ [cytosol]

18. glycerophoglycerol transport via diffusion (extracellular to periplasm)
   Glycerophosphoglycerol [extracellular] <-> Glycerophosphoglycerol [cytosol]

19. Cotransport of L-cysteine and H+
   2 H+ [extracellular] + 2 L-Cysteine [extracellular] <-> 2 H+ [cytosol] + 2 L-Cysteine [cytosol]

20. Trans-Rxnbwi-115637.Ce.Maizeexp.Tyr_Tyr, EC 2.A.3.1.-
   L-Tyrosine [extracellular] + H+ [extracellular] <-> H+ [cytosol] + L-Tyrosine [cytosol]

21. D-glucose transport via PEP:Pyr PTS (periplasm)
   D-Glucose [extracellular] + Phosphoenolpyruvate [cytosol] -> Pyruvate [cytosol] + D-glucose-6-phosphate [cytosol]

22. Trans-Rxnavi-26568.Ce
   O2 [extracellular] <-> O2 [cytosol]

23. Trans-Rxnbwi-115637.Ce.Maizeexp.Val_Val
   H+ [extracellular] + L-Valine [extracellular] <-> H+ [cytosol] + L-Valine [cytosol]

24. Trans-Rxnbwi-115637.Ce.Maizeexp.Thr_Thr
   H+ [extracellular] + L-Threonine [extracellular] <-> H+ [cytosol] + L-Threonine [cytosol]

25. Cotransport of L-phenylalanine and H+
   2 L-Phenylalanine [extracellular] + 2 H+ [extracellular] <-> 2 L-Phenylalanine [cytosol] + 2 H+ [cytosol]

26. Cotransport of L-leucine and H+
   2 H+ [extracellular] + 2 L-Leucine [extracellular] <-> 2 H+ [cytosol] + 2 L-Leucine [cytosol]

27. -
   L-Glutamate [extracellular] + L-Proline [extracellular] <-> L-Glutamate [cytosol] + L-Proline [cytosol]

28. aspartate-glutamate peroxisomal shuttle
   L-Glutamate [extracellular] + L-Aspartate [extracellular] <-> L-Glutamate [cytosol] + L-Aspartate [cytosol]

29. Cotransport of L-serine and H+
   2 L-Serine [extracellular] + 2 H+ [extracellular] <-> 2 L-Serine [cytosol] + 2 H+ [cytosol]

30. Chloride/Proton Antiport
   2 Cl- [extracellular] + H+ [extracellular] <-> H+ [cytosol] + 2 Cl- [cytosol]

31. Trans-Rxnbwi-115637.Ce.Maizeexp.Asn_Asn
   H+ [extracellular] + L-Asparagine [extracellular] <-> H+ [cytosol] + L-Asparagine [cytosol]

32. sodium independent glutamine/arginine exchange
   L-Arginine [extracellular] + L-Glutamine [extracellular] <-> L-Arginine [cytosol] + L-Glutamine [cytosol]

33. Cotransport of L-alanine and H+
   2 L-Alanine [extracellular] + 2 H+ [extracellular] <-> 2 L-Alanine [cytosol] + 2 H+ [cytosol]

34. L-Lysine Transport Out Via Proton Antiport Reversible
   L-Lysine [extracellular] + H+ [extracellular] <-> L-Lysine [cytosol] + H+ [cytosol]

35. Cotransport of L-methionine and H+
   2 L-Methionine [extracellular] + 2 H+ [extracellular] <-> 2 L-Methionine [cytosol] + 2 H+ [cytosol]

36. Ferric Iron Updtake (Oxidizing), Plasma Membrane
   O2 [extracellular] + 4 H+ [extracellular] + 4 Fe2+ [extracellular] <-> 2 H2O [cytosol] + 4 fe3 [cytosol]

37. Trans-Rxnbwi-115637.Ce.Maizeexp.Ile_Ile
   H+ [extracellular] + L-Isoleucine [extracellular] <-> H+ [cytosol] + L-Isoleucine [cytosol]

38. Trans-Rxnbwi-115637.Ce.Maizeexp.Trp_Trp, EC 2.A.3.1.-
   L-Tryptophan [extracellular] + H+ [extracellular] <-> L-Tryptophan [cytosol] + H+ [cytosol]

39. Cotransport of L-glycine and H+
   2 Glycine [extracellular] + 2 H+ [extracellular] <-> 2 Glycine [cytosol] + 2 H+ [cytosol]

Subsystem: Transport